Sulfur cycle - Tessaracoccus sp. T2.5-30
KEGG pathway tez01320
Organism: Tessaracoccus sp. T2.5-30 (Prokaryotes > Bacteria > Actinomycetota > Tessaracoccus)
The steps and any description are KEGG's general ones. This genome's genes are matched to them by orthology.
Class: Pathway map

## Assimilatory sulfate reduction, sulfate => H2S (module M00176, partly present)
1. Sulfate => Adenylyl sulfate. ATP + Sulfate <=> Diphosphate + Adenylyl sulfate (R00529, EC 2.7.7.4). Catalysed by sulfate adenylyltransferase subunit 1: BKM78_11335; sulfate adenylyltransferase subunit 2: BKM78_11330.
2. Adenylyl sulfate => 3'-Phosphoadenylyl sulfate. Reaction R00509. No gene is listed for this step.
3. 3'-Phosphoadenylyl sulfate => Sulfite. Thioredoxin + 3'-Phosphoadenylyl sulfate <=> Thioredoxin disulfide + Sulfite + Adenosine 3',5'-bisphosphate (R02021, EC 1.8.4.8). Catalysed by phosphoadenosine phosphosulfate reductase: BKM78_11325.
4. Sulfite => Hydrogen sulfide. Hydrogen sulfide + 6 Oxidized ferredoxin + 3 H2O <=> Sulfite + 6 Reduced ferredoxin + 6 H+ (R00859, EC 1.8.7.1). Catalysed by sulfite reductase (ferredoxin): BKM78_11320.

## Modules complete in this genome
Cysteine biosynthesis, serine => cysteine (M00021)
